Cardiolipin Biosynthesis CL(10:0/a-17:0/a-17:0/i-19:0) (SMP0179994)

Organism: Homo sapiens
Category: Metabolite Pathway / Metabolic

Description:
Cardiolipin (CL) is an important component of the inner mitochondrial membrane where it constitutes about 20% of the total lipid composition. It is essential for the optimal function of numerous enzymes that are involved in mitochondrial energy metabolism (Wikipedia). Cardiolipin biosynthesis occurs mainly in the mitochondria, but there also exists an alternative synthesis route for CDP-diacylglycerol that takes place in the endoplasmic reticulum. This second route may supplement this pathway. All membrane-localized enzymes are coloured dark green in the image. First, dihydroxyacetone phosphate (or glycerone phosphate) from glycolysis is used by the cytosolic enzyme glycerol-3-phosphate dehydrogenase [NAD(+)] to synthesize sn-glycerol 3-phosphate. Second, the mitochondrial outer membrane enzyme glycerol-3-phosphate acyltransferase esterifies an acyl-group to the sn-1 position of sn-glycerol 3-phosphate to form 1-acyl-sn-glycerol 3-phosphate (lysophosphatidic acid or LPA). Third, the enzyme 1-acyl-sn-glycerol-3-phosphate acyltransferase converts LPA into phosphatidic acid (PA or 1,2-diacyl-sn-glycerol 3-phosphate) by esterifying an acyl-group to the sn-2 position of the glycerol backbone. PA is then transferred to the inner mitochondrial membrane to continue cardiolipin synthesis. Fourth, magnesium-dependent phosphatidate cytidylyltransferase catalyzes the conversion of PA into CDP-diacylglycerol. Fifth, CDP-diacylglycerol--glycerol-3-phosphate 3-phosphatidyltransferase synthesizes phosphatidylglycerophosphate (PGP). Sixth, phosphatidylglycerophosphatase and protein-tyrosine phosphatase dephosphorylates PGP to form phosphatidylglycerol (PG). Last, cardiolipin synthase catalyzes the synthesis of cardiolipin by transferring a phosphatidyl group from a second CDP-diacylglycerol to PG. It requires a divalent metal cation cofactor.

Proteins:
Glycerol-3-phosphate dehydrogenase [NAD(+)], cytoplasmic (GPD1, P21695); 1-Acyl-sn-glycerol-3-phosphate acyltransferase epsilon (AGPAT5, Q9NUQ2); Phosphatidate cytidylyltransferase 2 (CDS2, O95674); CDP-diacylglycerol--glycerol-3-phosphate 3-phosphatidyltransferase, mitochondrial (PGS1, Q32NB8); Phosphatidylglycerophosphatase and protein-tyrosine phosphatase 1 (PTPMT1, Q8WUK0); Cardiolipin synthase (CRLS1, Q9UJA2); Glycerol-3-phosphate acyltransferase

Genes in the diagram:
GPAM

Metabolites:
Anteisoheptadecanoyl-CoA; CDP-DG(a-17:0/i-19:0); Coenzyme A; Cytidine monophosphate; Cytidine triphosphate; Decanoyl-CoA; Dihydroxyacetone phosphate; Glycerol 3-phosphate; Hydrogen Ion; LysoPA(10:0/0:0); NAD; NADH; PA(10:0/a-17:0); PG(16:0/16:0); Phosphate; Pyrophosphate; Water

Reactions among these elements:
1. Dihydroxyacetone phosphate + NADH => Glycerol 3-phosphate + NAD; catalysed by Glycerol-3-phosphate dehydrogenase [NAD(+)], cytoplasmic (GPD1)
2. Decanoyl-CoA + Glycerol 3-phosphate => Coenzyme A + LysoPA(10:0/0:0); catalysed by Glycerol-3-phosphate acyltransferase (GPAM), glycerol-3-phosphate acyltransferase
3. LysoPA(10:0/0:0) + Anteisoheptadecanoyl-CoA => Coenzyme A + PA(10:0/a-17:0); catalysed by 1-Acyl-sn-glycerol-3-phosphate acyltransferase epsilon

References:
PMID 16678169, PMID 21173190, PMID 22409430, PMID 18238778, PMID 16460752, PMID 24549054, PMID 7772607, PMID 14702039, PMID 17974005